CoA synthesis in Escherichia coli MP021561 3
Subsystem of AGORA2 Escherichia coli MP021561 3, a genome-scale metabolic model of Escherichia coli MP021561 3, version 2.01. It holds 13 reactions and 12 genes.

1. ATP:Pantothenate 4-Phosphotransferase, EC 2.7.1.33
   ATP + pantetheine <=> ADP + H+ + Pantetheine 4-phosphate  (cytosol)
   Genes: 1116137.3.149_7.peg or 1116137.3.3630_7.peg

2. Phosphopantetheine Adenylyltransferase (Ec 2.7.7.3)
   ATP + H+ + Pantetheine 4-phosphate => Dephospho-CoA + Diphosphate  (cytosol)
   Genes: 1116137.3.4536_15.peg

3. Dephospho Coenzyme A Kinase, EC 2.7.1.24
   ATP + Dephospho-CoA => ADP + CoA + H+  (cytosol)
   Genes: 1116137.3.686_12.peg

4. 2 dehydropantoate formaldehyde lyase 3 methyl 2 oxobutanoate forming
   2-Dehydropantoate <=> 3-methyl-2-oxobutanoate + formaldehyde  (cytosol)
   Genes: ECMP0215613_RS24745

5. 3-methyl-2-oxobutanoate hydroxymethyltransferase, EC 2.1.2.11
   3-methyl-2-oxobutanoate + H2O + 5,10-Methylenetetrahydrofolate => 2-Dehydropantoate + 5,6,7,8-Tetrahydrofolate  (cytosol)
   Genes: 1116137.3.720.peg

6. 2-dehydropantoate 2-reductase, EC 1.1.1.169
   2-Dehydropantoate + H+ + NADPH => NADP+ + (R)-Pantoate  (cytosol)
   Genes: 1116137.3.1031.peg

7. pantothenate synthase, EC 6.3.2.1
   beta-alanine + ATP + (R)-Pantoate => AMP + H+ + (R)-Pantothenate + Diphosphate  (cytosol)
   Genes: 1116137.3.719.peg

8. Pantothenate Kinase, EC 2.7.1.33
   ATP + (R)-Pantothenate => D-4-Phosphopantothenate + ADP + H+  (cytosol)
   Genes: 1116137.3.149_7.peg or 1116137.3.3630_7.peg

9. Phosphopantothenate-Cysteine Ligase, EC 6.3.2.-, 6.3.2.5
   D-4-Phosphopantothenate + ATP + L-cysteine => N-((R)-4-Phosphopantothenoyl)-L-cysteine + AMP + H+ + Diphosphate  (cytosol)
   Genes: ECMP0215613_RS22815

10. Phosphopantothenoylcysteine Decarboxylase, EC 4.1.1.36
   N-((R)-4-Phosphopantothenoyl)-L-cysteine + H+ => CO2 + Pantetheine 4-phosphate  (cytosol)
   Genes: 1116137.3.4541.peg

11. (R)-4-Phosphopantothenate:L-Cysteine Ligase Ec:6.3.2.5
   D-4-Phosphopantothenate + CTP + L-cysteine => N-((R)-4-Phosphopantothenoyl)-L-cysteine + CMP + H+ + Diphosphate  (cytosol)
   Genes: 1116137.3.4541.peg

12. acyl-carrier protein synthase, EC 2.7.8.7
   apoprotein + CoA => acyl carrier protein + H+ + adenosine 3,5-bismonophosphate(4-)  (cytosol)
   Genes: ECMP0215613_RS16210

13. [acyl-carrier-protein] phosphodiesterase, EC 3.1.4.14
   acyl carrier protein + H2O => apoprotein + H+ + Pantetheine 4-phosphate  (cytosol)
   Genes: ECMP0215613_RS05120